Cardiolipin Biosynthesis CL(10:0/16:1(11Z)/18:1(11Z)/22:1(9Z)) (PW005390)

Organism: Saccharomyces cerevisiae S288C
Source: YMDB

Proteins
Probable 1-acyl-sn-glycerol-3-phosphate acyltransferase (SLC1, YDL052C, P33333); Glycerol-3-phosphate O-acyltransferase 1 (GPT1, YBL011W, P32784); Glycerol-3-phosphate O-acyltransferase 2 (GPT2, YKR067W, P36148); Lysophospholipid acyltransferase (ALE1, YOR175C, Q08548); CDP-diacylglycerol--glycerol-3-phosphate 3-phosphatidyltransferase (PGS1, YCL004W, P25578); Phosphatidate cytidylyltransferase (CDS1, YBR029C, P38221); Cardiolipin synthase (CRD1, YDL142C, Q07560); Lipase 5 (TGL5, YOR081C, Q12043); Lipase 4 (TGL4, YKR089C, P36165); Phosphatidylglycerophosphatase GEP4, mitochondrial (GEP4, YHR100C, P38812); Taz1p (N1NWI7); Cld1p (N1P9W4); Mitochondrial distribution and morphology protein 35 (MDM35, YKL053C-A, O60200); Mitochondrial distribution and morphology protein 10 (MDM10, YAL010C, P18409); Maintenance of mitochondrial morphology protein 1 (MMM1, YLL006W, P41800); Mitochondrial distribution and morphology protein 34 (MDM34, YGL219C, P53083); Phosphatidate cytidylyltransferase, mitochondrial (TAM41, YGR046W, P53230); Protein UPS1, mitochondrial (UPS1, YLR193C, Q05776); Lysophosphatidic acid:oleoyl-CoA acyltransferase 1 (LOA1, YPR139C, Q06508); Mitochondrial distribution and morphology protein 12 (MDM12, YOL009C, Q92328)

Metabolites
Coenzyme A; Glycerol 3-phosphate; Pyrophosphate; LPA(16:0/0:0); Cytidine triphosphate; Palmityl-CoA; Dihydroxyacetone phosphate; Cytidine monophosphate; NADPH; NADP; hexadec-2-enoyl-CoA; palmitoyl-CoA; hydron; water; phosphate; PA(16:0/16:1(9Z)); CL(10:0/16:1(11Z)/18:1(11Z)/22:1(9Z)); 1-MLCL(0:0/16:0/16:0/16:0); 2-MLCL(16:0/16:0/16:0/0:0); CDP-DG(10:0/16:1(11Z)); CDP-DG(18:1(11Z)/22:1(9Z)); PA(10:0/16:1(11Z)); PGP(16:0/16:0); PG(16:0/16:0); Glycerone phosphate

Reactions of these enzymes among the pathway's metabolites
1. PA(10:0/16:1(11Z)) + Hydrogen Ion + Cytidine triphosphate => Pyrophosphate + CDP-DG(10:0/16:1(11Z)); enzyme: Phosphatidate cytidylyltransferase (CDS1), Phosphatidate cytidylyltransferase, mitochondrial (TAM41)
2. CDP-DG(10:0/16:1(11Z)) + Glycerol 3-phosphate => PGP(16:0/16:0) + Hydrogen Ion + Cytidine monophosphate; enzyme: CDP-diacylglycerol--glycerol-3-phosphate 3-phosphatidyltransferase (PGS1)
3. PGP(16:0/16:0) + water => phosphate + PG(16:0/16:0); enzyme: Phosphatidylglycerophosphatase GEP4, mitochondrial (GEP4)
4. PG(16:0/16:0) + CDP-DG(18:1(11Z)/22:1(9Z)) => Cytidine monophosphate + Hydrogen Ion + CL(10:0/16:1(11Z)/18:1(11Z)/22:1(9Z)); enzyme: Cardiolipin synthase (CRD1)
5. CL(10:0/16:1(11Z)/18:1(11Z)/22:1(9Z)) => 1-MLCL(0:0/16:0/16:0/16:0); enzyme: Cld1p (N1P9W4)
6. 2-MLCL(16:0/16:0/16:0/0:0) => CL(10:0/16:1(11Z)/18:1(11Z)/22:1(9Z)); enzyme: Taz1p (N1NWI7)